A KEGG organism pathway
Organism: Niallia sp. Man26 (Prokaryotes > Bacteria > Bacilli > Niallia)
Genes are placed on KEGG's reference pathway by orthology. The organism may not use every step.
Only part of this genome's gene assignments is listed here.

Reaction sequence 1
1) Nitrate => Nitrite. Nitrite + Acceptor + H2O <=> Nitrate + Reduced acceptor (R00798, EC 1.7.99.-). Catalysed by nitrate reductase / nitrite oxidoreductase, beta subunit: narH (L8T27_020675); nitrate reductase gamma subunit: narI (L8T27_020685).
2) Nitrite => Ammonia. Ammonia + 3 NAD+ + 2 H2O <=> Nitrite + 3 NADH + 3 H+ (R00787, EC 1.7.1.4). Catalysed by nitrite reductase [NAD(P)H] small subunit: nirD (L8T27_002825), nirD (L8T27_022105); nitrite reductase [NAD(P)H] large subunit: nirB (L8T27_002820), nirB (L8T27_022110). Alternatively: Ammonia + 3 NADP+ + 2 H2O <=> Nitrite + 3 NADPH + 3 H+ (R00789, EC 1.7.1.4). Catalysed by nitrite reductase [NAD(P)H] small subunit: nirD; nitrite reductase [NAD(P)H] large subunit: nirB.

Further reactions
- Nitrate => Nitrite. Nitrate + Hydroquinone <=> Nitrite + Quinone + H2O (R09497, EC 1.7.5.1). Catalysed by nitrate reductase / nitrite oxidoreductase, beta subunit: narH; nitrate reductase gamma subunit: narI.

The pathway described above: Nitrogen cycle - Niallia sp. Man26
KEGG pathway nil01310
Class: Pathway map
